2702.190 (emmamglass/Gardnerella_Pangenome): Drug metabolism - other enzymes
Organism: Gardnerella vaginalis
6 reactions and 5 genes.
The model file names no subsystems; reactions are grouped by the subsystem or pathway that their identifiers have in BiGG, VMH, KEGG or MetaCyc, so a group may be only a fragment of its pathway.
Gene identifiers with a prefix, such as gvg:HMPREF0421_20441, appear to be sequence matches in KEGG and can belong to other species.

- PRPP + 6-Methylmercaptopurine ⇌ 6-Methylthioinosine-5'-monophosphate + PPi + H+ in the cytosol. 6-Methylthiopurine 5'-Monophosphate Ribonucleotide:Diphosphate Phospho-D-Ribosyltransferase (EC 2.4.2.8), encoded by gvg:HMPREF0421_20441.
- Mercaptopurine + PRPP ⇌ 6-Thioinosine 5'-monophosphate + PPi + H+ in the cytosol. 6-Thioinosine 5'-Monophosphate:Diphosphate Phospho-D-Ribosyltransferase (EC 2.4.2.8), encoded by gvg:HMPREF0421_20441.
- H2O + NAD + 6-Thioinosine 5'-monophosphate ⇌ 6-Thioxanthine 5'-monophosphate + NADH + H+ in the cytosol. 6-thioinosine 5'-monophosphate:NAD+ oxidoreductase (EC 1.1.1.205), encoded by gvg:HMPREF0421_20943 or gvh:HMPREF9231_0768.
- 6-Thioxanthine 5'-monophosphate + H2O + ATP + L-Glutamine ⇌ 6-Thioguanosine monophosphate + PPi + AMP + L-Glutamate + 3 H+ in the cytosol. 6-Thioxanthine 5'-Monophosphate:L-Glutamine Amido-Ligase (Amp-Forming) (EC 6.3.5.2), encoded by gvg:HMPREF0421_20578.
- Thioguanine + PRPP ⇌ 6-Thioguanosine monophosphate + PPi + H+ in the cytosol. 6-Thioguanosine Monophosphate:Diphosphate Phospho-D-Ribosyltransferase (EC 2.4.2.8), encoded by gvg:HMPREF0421_20441.
- 5-FU + Ribose 1-phosphate → 5-Fluorouridine + Phosphate in the cytosol. 5-fluorouridine:phosphate alpha-D-ribosyltransferase (EC 2.4.2.3), encoded by psyt:DSAG12_03462.